Sphingolipid metabolism in an organism that the file does not name (part 2 of 2)
Subsystem of ecMouseGEM (ecModels, model), a genome-scale metabolic model of an organism that the file does not name. It holds 305 reactions and 131 genes.

reaction | equation | compartment | EC | gene rule | PMID
(No1) | CMP-N-acetylneuraminate [Golgi apparatus] + GD1a [Golgi apparatus] + 0.00047081 prot_Q9JM95 [cytosol] => CMP [Golgi apparatus] + GT1aalpha [Golgi apparatus] + H+ [Golgi apparatus] | several | - | St6galnac6 | -
(No1) | CMP-N-acetylneuraminate [Golgi apparatus] + GD1a [Golgi apparatus] + 0.00047081 prot_P70126 [cytosol] => CMP [Golgi apparatus] + GT1a [Golgi apparatus] + H+ [Golgi apparatus] | several | - | St8sia5 | -
(No2) | 0.00047081 prot_Q11204 [cytosol] + pmet_MA-R08188 [Golgi apparatus] => CMP [Golgi apparatus] + GD1a [Golgi apparatus] + H+ [Golgi apparatus] | several | - | St3gal2 | -
(No3) | 0.00047081 prot_Q91Y74 [cytosol] + pmet_MA-R08188 [Golgi apparatus] => CMP [Golgi apparatus] + GD1a [Golgi apparatus] + H+ [Golgi apparatus] | several | - | St3gal4 | -
(No1) | alpha-GalNAc-globoside [lysosome] + H+ [lysosome] + UDP [lysosome] + 1.7042e-05 prot_Q9QWR8 [cytosol] => globoside [lysosome] + UDP-N-acetyl-D-galactosamine [lysosome] | several | - | Naga | -
(No1) | H2O [lysosome] + LacCer pool [lysosome] + 0.027778 prot_P23780 [cytosol] + 0.027778 prot_Q8VC60 [cytosol] => galactose [lysosome] + glucosylceramide pool [lysosome] | several | - | Glb1 and Glb1l | -
(No1) | D-galactosyl-N-acylsphingosine [Golgi apparatus] + PAPS [Golgi apparatus] + 0.00013889 prot_Q9JHE4 [cytosol] => H+ [Golgi apparatus] + PAP [Golgi apparatus] + sulfatide galactocerebroside [Golgi apparatus] | several | - | Gal3st1 | -
(No1) | H2O [lysosome] + sulfatide galactocerebroside [lysosome] + 6.598e-06 prot_O54984 [cytosol] => D-galactosyl-N-acylsphingosine [lysosome] + H+ [lysosome] + sulfate [lysosome] | several | - | Arsa | -
(No1) | D-galactosyl-N-acylsphingosine [lysosome] + H2O [lysosome] + 1.3889e-06 prot_P54818 [cytosol] => ceramide pool [lysosome] + galactose [lysosome] | several | - | Galc | -
(No1) | ceramide pool [lysosome] + H2O [lysosome] + 2.0653e-06 prot_Q9WV54 [cytosol] => sphingosine [lysosome] + fatty acid pool [lysosome] | several | - | Asah1 | -
(No1) | digalactosylceramide [Golgi apparatus] + PAPS [Golgi apparatus] + 0.00013889 prot_Q9JHE4 [cytosol] => digalactosylceramidesulfate [Golgi apparatus] + H+ [Golgi apparatus] + PAP [Golgi apparatus] | several | - | Gal3st1 | -
(No1) | digalactosylceramide [lysosome] + H2O [lysosome] + 1.3889e-06 prot_P51569 [cytosol] => D-galactosyl-N-acylsphingosine [lysosome] + galactose [lysosome] | several | - | Gla | -
(No1) | H2O [endoplasmic reticulum] + sphinganine-1-phosphate [endoplasmic reticulum] + 0.00023148 prot_Q9JI99 [cytosol] => Pi [endoplasmic reticulum] + sphinganine [endoplasmic reticulum] | several | - | Sgpp1 | -
(No1) | H2O [endoplasmic reticulum] + sphingosine-1-phosphate [endoplasmic reticulum] + 0.00023148 prot_Q9JI99 [cytosol] => Pi [endoplasmic reticulum] + sphingosine [endoplasmic reticulum] | several | - | Sgpp1 | -
(No1) | sphinganine-1-phosphate [endoplasmic reticulum] + 4.6529e-06 prot_Q8R0X7 [cytosol] => ethanolamine-phosphate [endoplasmic reticulum] + hexadecanal [endoplasmic reticulum] | several | - | Sgpl1 | -
(No1) | H2O [endoplasmic reticulum] + sphingosine-1-phosphate [endoplasmic reticulum] + 4.6529e-06 prot_Q8R0X7 [cytosol] => ethanolamine-phosphate [endoplasmic reticulum] + H+ [endoplasmic reticulum] + palmitate [endoplasmic reticulum] | several | - | Sgpl1 | -
Beta-1, 4 N-Acetylgalactosaminyltransferase (No1) | UDP-N-acetyl-D-galactosamine [Golgi apparatus] + Galactosyl Glucosyl Ceramide [Golgi apparatus] + 8.0051e-05 prot_Q09200 [cytosol] => GA2 [Golgi apparatus] + H+ [Golgi apparatus] + UDP [Golgi apparatus] | several | - | B4galnt1 | -
Beta-Galactosidase, Lysosomal (arm) | H2O + Ganglioside Gm1 => pmet_MA-R12036 | lysosome | - | Ctsa or Galns or Glb1 or Gm2a or Neu1 or Psap | -
Beta-Galactosidase, Lysosomal (No1) | 1.5632e-07 prot_P16675 [cytosol] + pmet_MA-R12036 [lysosome] => galactose [lysosome] + GM2 [lysosome] | several | - | Ctsa | -
Hexosaminidase A, Lysosomal (No1) | GM2 [lysosome] + H2O [lysosome] + 0.00010443 prot_P29416 [cytosol] + 0.00010443 prot_P20060 [cytosol] + 0.00010443 prot_Q60648 [cytosol] => GM3 [lysosome] + N-acetylgalactosamine [lysosome] | several | - | Gm2a and Hexa and Hexb | -
Sialidase, Lysosomal (Neu1) (No1) | GM3 [lysosome] + H2O [lysosome] + 1.5632e-07 prot_P23780 [cytosol] + 1.5632e-07 prot_P16675 [cytosol] + 1.5632e-07 prot_O35657 [cytosol] + 1.5632e-07 prot_Q571E4 [cytosol] => N-acetylneuraminate [lysosome] + Galactosyl Glucosyl Ceramide [lysosome] | several | - | Ctsa and Galns and Glb1 and Neu1 | -
Beta-Galactosidase, Lysosomal (No2) | 1.9425e-06 prot_Q571E4 [cytosol] + pmet_MA-R12036 [lysosome] => galactose [lysosome] + GM2 [lysosome] | several | - | Galns | -
Beta-Galactosidase, Lysosomal (No3) | 0.027778 prot_P23780 [cytosol] + pmet_MA-R12036 [lysosome] => galactose [lysosome] + GM2 [lysosome] | several | - | Glb1 | -
Beta-Galactosidase, Lysosomal (No4) | pmet_MA-R12036 [lysosome] + 1.5632e-07 prot_Q60648 [cytosol] => galactose [lysosome] + GM2 [lysosome] | several | - | Gm2a | -
Beta-Galactosidase, Lysosomal (No5) | 1.2077e-05 prot_O35657 [cytosol] + pmet_MA-R12036 [lysosome] => galactose [lysosome] + GM2 [lysosome] | several | - | Neu1 | -
Beta-Galactosidase, Lysosomal (No6) | pmet_MA-R12036 [lysosome] + 1.5632e-07 prot_Q61207 [cytosol] => galactose [lysosome] + GM2 [lysosome] | several | - | Psap | -
Beta-Galactosidase, Lysosomal (arm) | H2O + GA1 => pmet_MA-R12037 | lysosome | - | Ctsa or Galns or Glb1 or Gm2a or Neu1 or Psap | -
Beta-Galactosidase, Lysosomal (No1) | 1.5632e-07 prot_P16675 [cytosol] + pmet_MA-R12037 [lysosome] => galactose [lysosome] + GA2 [lysosome] | several | - | Ctsa | -
Hexosaminidase A;Lysosomal Or Hexosaminidase B;Lysosomal (No1) | H2O [lysosome] + GA2 [lysosome] + 0.00010443 prot_P20060 [cytosol] + 0.00010443 prot_Q60648 [cytosol] => N-acetylgalactosamine [lysosome] + Galactosyl Glucosyl Ceramide [lysosome] | several | - | Gm2a and Hexb | -
Beta-Galactosidase, Lysosomal (No2) | 1.9425e-06 prot_Q571E4 [cytosol] + pmet_MA-R12037 [lysosome] => galactose [lysosome] + GA2 [lysosome] | several | - | Galns | -
Beta-Galactosidase, Lysosomal (No3) | 0.027778 prot_P23780 [cytosol] + pmet_MA-R12037 [lysosome] => galactose [lysosome] + GA2 [lysosome] | several | - | Glb1 | -
Beta-Galactosidase, Lysosomal (No4) | 1.5632e-07 prot_Q60648 [cytosol] + pmet_MA-R12037 [lysosome] => galactose [lysosome] + GA2 [lysosome] | several | - | Gm2a | -
Beta-Galactosidase, Lysosomal (No5) | 1.2077e-05 prot_O35657 [cytosol] + pmet_MA-R12037 [lysosome] => galactose [lysosome] + GA2 [lysosome] | several | - | Neu1 | -
Beta-Galactosidase, Lysosomal (No6) | 1.5632e-07 prot_Q61207 [cytosol] + pmet_MA-R12037 [lysosome] => galactose [lysosome] + GA2 [lysosome] | several | - | Psap | -
Beta-Galactosidase, Lysosomal (No1) | H2O [lysosome] + GD1b [lysosome] + 0.027778 prot_P23780 [cytosol] => galactose [lysosome] + GD2 [lysosome] | several | - | Glb1 | -
Hexosaminidase A, Lysosomal (No1) | H2O [lysosome] + GD2 [lysosome] + 0.00010443 prot_P29416 [cytosol] + 0.00010443 prot_P20060 [cytosol] => N-acetylgalactosamine [lysosome] + GD3 [lysosome] | several | - | Hexa and Hexb | -
Beta-Galactosidase Lysosomal (No1) | H2O [lysosome] + GM1alpha [lysosome] + 0.027778 prot_P23780 [cytosol] => galactose [lysosome] + GM2alpha [lysosome] | several | - | Glb1 | -
Alpha-Galactosidase, Lysosomal (No1) | globotriaosylceramide [lysosome] + H2O [lysosome] + 1.3889e-06 prot_P51569 [cytosol] + 1.3889e-06 prot_Q61207 [cytosol] => galactose [lysosome] + Galactosyl Glucosyl Ceramide [lysosome] | several | - | Gla and Psap | -
Sialidase, Cytosol (Neu2) (No1) | GD1a + H2O + 1.2077e-05 prot_Q9JMH3 => N-acetylneuraminate + Ganglioside Gm1 | cytosol | - | Neu2 | -
Sialidase, Cytosol (Neu2) (No1) | H2O + Ganglioside Gm1 + 1.2077e-05 prot_Q9JMH3 => GA1 + N-acetylneuraminate | cytosol | - | Neu2 | -
Sialidase, Cytosol (Neu2) (No1) | GD1b + H2O + 1.2077e-05 prot_Q9JMH3 => N-acetylneuraminate + Ganglioside Gm1 | cytosol | - | Neu2 | -
Sialidase, Plasma Membrane (Neu3) (No1) | H2O [extracellular] + GD1a [extracellular] + 1.2077e-05 prot_Q9JMH7 [cytosol] => N-acetylneuraminate [extracellular] + Ganglioside Gm1 [extracellular] | several | - | Neu3 | -
Sialidase, Plasma Membrane (Neu3) (No1) | GQ1b [extracellular] + H2O [extracellular] + 1.2077e-05 prot_Q9JMH7 [cytosol] => N-acetylneuraminate [extracellular] + GT1b [extracellular] | several | - | Neu3 | -
Sialidase, Plasma Membrane (Neu3) (No1) | H2O [extracellular] + GT1b [extracellular] + 1.2077e-05 prot_Q9JMH7 [cytosol] => N-acetylneuraminate [extracellular] + GD1b [extracellular] | several | - | Neu3 | -
Sialidase, Plasma Membrane (Neu3) (No1) | H2O [extracellular] + GD1b [extracellular] + 1.2077e-05 prot_Q9JMH7 [cytosol] => N-acetylneuraminate [extracellular] + Ganglioside Gm1 [extracellular] | several | - | Neu3 | -
Sialidase, Plasma Membrane (Neu3) (No1) | H2O [extracellular] + GD2 [extracellular] + 1.2077e-05 prot_Q9JMH7 [cytosol] => GM2 [extracellular] + N-acetylneuraminate [extracellular] | several | - | Neu3 | -
Hexosaminidase A, Plasma Membrane (No1) | H2O [extracellular] + GM2 [extracellular] + 0.00010443 prot_P29416 [cytosol] + 0.00010443 prot_P20060 [cytosol] + 0.00010443 prot_Q60648 [cytosol] => N-acetylgalactosamine [extracellular] + GM3 [extracellular] | several | - | Gm2a and Hexa and Hexb | -
Sialidase, Plasma Membrane (Neu3) (No1) | H2O [extracellular] + GM3 [extracellular] + 1.2077e-05 prot_Q9JMH7 [cytosol] => N-acetylneuraminate [extracellular] + Galactosyl Glucosyl Ceramide [extracellular] | several | - | Neu3 | -
Beta-Galactosidase, Plasma Membrane (No1) | H2O [extracellular] + Galactosyl Glucosyl Ceramide [extracellular] + 0.027778 prot_P23780 [cytosol] => galactose [extracellular] + glucosylceramide pool [extracellular] | several | - | Glb1 | -
(arm) | galactose + glucosylceramide pool => pmet_MA-R00766 | extracellular | - | Glb1 or Glb1l or Lct | -
(No1) | 0.027778 prot_P23780 [cytosol] + pmet_MA-R00766 [extracellular] => H2O [extracellular] + LacCer pool [extracellular] | several | - | Glb1 | -
(No2) | 1.3889e-06 prot_Q8VC60 [cytosol] + pmet_MA-R00766 [extracellular] => H2O [extracellular] + LacCer pool [extracellular] | several | - | Glb1l | -
Beta-Glucosidase, Plasma Membrane (Gba2) (No1) | glucosylceramide pool [extracellular] + H2O [extracellular] + 7.9365e-06 prot_Q69ZF3 [cytosol] => glucose [extracellular] + ceramide pool [extracellular] | several | - | Gba2 | -
Alpha-N-Acetylneuraminate Alpha-2, 8-Sialyltransferase (No1) | GM3 [extracellular] + CMP-N-acetylneuraminate [extracellular] + 0.00047081 prot_Q64692 [cytosol] => CMP [extracellular] + H+ [extracellular] + GD3 [extracellular] | several | - | St8sia4 | -
Sialidase, Plasma Membrane (Neu3) (No1) | H2O [extracellular] + GD3 [extracellular] + 1.2077e-05 prot_Q9JMH7 [cytosol] => N-acetylneuraminate [extracellular] + GM3 [extracellular] | several | - | Neu3 | -
Sialidase, Nucleus (Neu3 Or Neu1) (arm) | H2O + GD1a => pmet_MA-R12077 | nucleus | - | Neu1 or Neu3 | -
Sialidase, Nucleus (Neu3 Or Neu1) (No1) | 1.2077e-05 prot_O35657 [cytosol] + pmet_MA-R12077 [nucleus] => N-acetylneuraminate [nucleus] + Ganglioside Gm1 [nucleus] | several | - | Neu1 | -
Sialidase, Nucleus (Neu3 Or Neu1) (No2) | 1.2077e-05 prot_Q9JMH7 [cytosol] + pmet_MA-R12077 [nucleus] => N-acetylneuraminate [nucleus] + Ganglioside Gm1 [nucleus] | several | - | Neu3 | -
Sphingosine Kinase 2 (No1) | ATP [nucleus] + sphingosine [nucleus] + 0.0065053 prot_Q9JIA7 [cytosol] => ADP [nucleus] + H+ [nucleus] + sphingosine-1-phosphate [nucleus] | several | - | Sphk2 | -
Sphingosine Kinase 2 (No1) | ATP [nucleus] + sphinganine [nucleus] + 0.0065053 prot_Q9JIA7 [cytosol] => ADP [nucleus] + H+ [nucleus] + sphinganine-1-phosphate [nucleus] | several | - | Sphk2 | -
MA-R00763 | CDP-choline + ceramide pool => CMP + H+ + SM pool | endoplasmic reticulum | 2.7.8.3 | - | -
(reversible) | CMP + H+ + SM pool => CDP-choline + ceramide pool | endoplasmic reticulum | 2.7.8.3 | - | -
(No1) | ceramide pool [endoplasmic reticulum] + UDP-glucose [endoplasmic reticulum] + 3.858e-06 prot_O88693 [cytosol] => glucosylceramide pool [endoplasmic reticulum] + H+ [endoplasmic reticulum] + UDP [endoplasmic reticulum] | several | - | Ugcg | -
(arm) | glucosylceramide pool + UDP-galactose => pmet_MA-R00765 | endoplasmic reticulum | - | A4gnt or Alg1 or B3galnt2 or B3galt1 or B3galt2 or B3galt5 or B3glct or B3gnt2 or B3gnt3 or B3gnt4 or B3gnt5 or B3gnt6 or B3gnt7 or B3gnt8 or B3gnt9 or B3gntl1 or B4galnt2 or B4galnt3 or B4galnt4 or B4galt1 or B4galt2 or B4galt3 or B4galt4 or B4galt5 or B4galt6 or B4galt7 or Fut10 or Fut11 or Fut4 or Fut7 or Fut9 or Galnt7 or Galntl5 or Gbgt1 or Gcnt7 or Glt6d1 or Glt8d1 or Glt8d2 or Mgat4d or Mgat5b or Ogt or Pigb or Pigm or Pigv or Pigz or Poglut1 or Pomgnt1 or Stt3a or Stt3b or Uggt1 or Uggt2 | -
(No1) | 5.4616e-08 prot_Q14BT6 [cytosol] + pmet_MA-R00765 [endoplasmic reticulum] => H+ [endoplasmic reticulum] + LacCer pool [endoplasmic reticulum] + UDP [endoplasmic reticulum] | several | - | A4gnt | -
(No2) | 5.4616e-08 prot_Q921Q3 [cytosol] + pmet_MA-R00765 [endoplasmic reticulum] => H+ [endoplasmic reticulum] + LacCer pool [endoplasmic reticulum] + UDP [endoplasmic reticulum] | several | - | Alg1 | -
(No3) | pmet_MA-R00765 [endoplasmic reticulum] + 5.4616e-08 prot_Q8BG28 [cytosol] => H+ [endoplasmic reticulum] + LacCer pool [endoplasmic reticulum] + UDP [endoplasmic reticulum] | several | - | B3galnt2 | -
(No4) | pmet_MA-R00765 [endoplasmic reticulum] + 5.4616e-08 prot_O54904 [cytosol] => H+ [endoplasmic reticulum] + LacCer pool [endoplasmic reticulum] + UDP [endoplasmic reticulum] | several | - | B3galt1 | -
(No5) | pmet_MA-R00765 [endoplasmic reticulum] + 5.4616e-08 prot_O54905 [cytosol] => H+ [endoplasmic reticulum] + LacCer pool [endoplasmic reticulum] + UDP [endoplasmic reticulum] | several | - | B3galt2 | -
(No6) | pmet_MA-R00765 [endoplasmic reticulum] + 5.4616e-08 prot_Q9JI67 [cytosol] => H+ [endoplasmic reticulum] + LacCer pool [endoplasmic reticulum] + UDP [endoplasmic reticulum] | several | - | B3galt5 | -
(No7) | pmet_MA-R00765 [endoplasmic reticulum] + 5.4616e-08 prot_Q8BHT6 [cytosol] => H+ [endoplasmic reticulum] + LacCer pool [endoplasmic reticulum] + UDP [endoplasmic reticulum] | several | - | B3glct | -
(No8) | pmet_MA-R00765 [endoplasmic reticulum] + 5.4616e-08 prot_Q9Z222 [cytosol] => H+ [endoplasmic reticulum] + LacCer pool [endoplasmic reticulum] + UDP [endoplasmic reticulum] | several | - | B3gnt2 | -
(No9) | pmet_MA-R00765 [endoplasmic reticulum] + 5.4616e-08 prot_Q5JCS9 [cytosol] => H+ [endoplasmic reticulum] + LacCer pool [endoplasmic reticulum] + UDP [endoplasmic reticulum] | several | - | B3gnt3 | -
(No10) | pmet_MA-R00765 [endoplasmic reticulum] + 5.4616e-08 prot_Q1RLK6 [cytosol] => H+ [endoplasmic reticulum] + LacCer pool [endoplasmic reticulum] + UDP [endoplasmic reticulum] | several | - | B3gnt4 | -
(No11) | pmet_MA-R00765 [endoplasmic reticulum] + 5.4616e-08 prot_Q8BGY6 [cytosol] => H+ [endoplasmic reticulum] + LacCer pool [endoplasmic reticulum] + UDP [endoplasmic reticulum] | several | - | B3gnt5 | -
(No12) | 5.4616e-08 prot_Q3USF0 [cytosol] + pmet_MA-R00765 [endoplasmic reticulum] => H+ [endoplasmic reticulum] + LacCer pool [endoplasmic reticulum] + UDP [endoplasmic reticulum] | several | - | B3gnt6 | -
(No13) | pmet_MA-R00765 [endoplasmic reticulum] + 5.4616e-08 prot_Q8K0J2 [cytosol] => H+ [endoplasmic reticulum] + LacCer pool [endoplasmic reticulum] + UDP [endoplasmic reticulum] | several | - | B3gnt7 | -
(No14) | pmet_MA-R00765 [endoplasmic reticulum] + 5.4616e-08 prot_Q8R3I9 [cytosol] => H+ [endoplasmic reticulum] + LacCer pool [endoplasmic reticulum] + UDP [endoplasmic reticulum] | several | - | B3gnt8 | -
(No15) | pmet_MA-R00765 [endoplasmic reticulum] + 5.4616e-08 prot_Q8VI16 [cytosol] => H+ [endoplasmic reticulum] + LacCer pool [endoplasmic reticulum] + UDP [endoplasmic reticulum] | several | - | B3gnt9 | -
(No16) | pmet_MA-R00765 [endoplasmic reticulum] + 5.4616e-08 prot_Q3U129 [cytosol] => H+ [endoplasmic reticulum] + LacCer pool [endoplasmic reticulum] + UDP [endoplasmic reticulum] | several | - | B3gntl1 | -
(No17) | pmet_MA-R00765 [endoplasmic reticulum] + 5.4616e-08 prot_Q09199 [cytosol] => H+ [endoplasmic reticulum] + LacCer pool [endoplasmic reticulum] + UDP [endoplasmic reticulum] | several | - | B4galnt2 | -
(No18) | pmet_MA-R00765 [endoplasmic reticulum] + 5.4616e-08 prot_Q6L8S8 [cytosol] => H+ [endoplasmic reticulum] + LacCer pool [endoplasmic reticulum] + UDP [endoplasmic reticulum] | several | - | B4galnt3 | -
(No19) | pmet_MA-R00765 [endoplasmic reticulum] + 5.4616e-08 prot_Q766D5 [cytosol] => H+ [endoplasmic reticulum] + LacCer pool [endoplasmic reticulum] + UDP [endoplasmic reticulum] | several | - | B4galnt4 | -
(No20) | 5.4616e-08 prot_P15535 [cytosol] + pmet_MA-R00765 [endoplasmic reticulum] => H+ [endoplasmic reticulum] + LacCer pool [endoplasmic reticulum] + UDP [endoplasmic reticulum] | several | - | B4galt1 | -
(No21) | 5.4616e-08 prot_Q9Z2Y2 [cytosol] + pmet_MA-R00765 [endoplasmic reticulum] => H+ [endoplasmic reticulum] + LacCer pool [endoplasmic reticulum] + UDP [endoplasmic reticulum] | several | - | B4galt2 | -
(No22) | 5.4616e-08 prot_Q91YY2 [cytosol] + pmet_MA-R00765 [endoplasmic reticulum] => H+ [endoplasmic reticulum] + LacCer pool [endoplasmic reticulum] + UDP [endoplasmic reticulum] | several | - | B4galt3 | -
(No23) | pmet_MA-R00765 [endoplasmic reticulum] + 5.4616e-08 prot_Q9JJ04 [cytosol] => H+ [endoplasmic reticulum] + LacCer pool [endoplasmic reticulum] + UDP [endoplasmic reticulum] | several | - | B4galt4 | -
(No24) | 5.4616e-08 prot_Q9JMK0 [cytosol] + pmet_MA-R00765 [endoplasmic reticulum] => H+ [endoplasmic reticulum] + LacCer pool [endoplasmic reticulum] + UDP [endoplasmic reticulum] | several | - | B4galt5 | -
(No25) | pmet_MA-R00765 [endoplasmic reticulum] + 5.4616e-08 prot_Q9WVK5 [cytosol] => H+ [endoplasmic reticulum] + LacCer pool [endoplasmic reticulum] + UDP [endoplasmic reticulum] | several | - | B4galt6 | -
(No26) | pmet_MA-R00765 [endoplasmic reticulum] + 5.4616e-08 prot_Q8R087 [cytosol] => H+ [endoplasmic reticulum] + LacCer pool [endoplasmic reticulum] + UDP [endoplasmic reticulum] | several | - | B4galt7 | -
(No27) | pmet_MA-R00765 [endoplasmic reticulum] + 5.4616e-08 prot_Q5F2L2 [cytosol] => H+ [endoplasmic reticulum] + LacCer pool [endoplasmic reticulum] + UDP [endoplasmic reticulum] | several | - | Fut10 | -
(No28) | pmet_MA-R00765 [endoplasmic reticulum] + 5.4616e-08 prot_Q8BHC9 [cytosol] => H+ [endoplasmic reticulum] + LacCer pool [endoplasmic reticulum] + UDP [endoplasmic reticulum] | several | - | Fut11 | -
(No29) | pmet_MA-R00765 [endoplasmic reticulum] + 5.4616e-08 prot_Q11127 [cytosol] => H+ [endoplasmic reticulum] + LacCer pool [endoplasmic reticulum] + UDP [endoplasmic reticulum] | several | - | Fut4 | -
(No30) | pmet_MA-R00765 [endoplasmic reticulum] + 5.4616e-08 prot_Q11131 [cytosol] => H+ [endoplasmic reticulum] + LacCer pool [endoplasmic reticulum] + UDP [endoplasmic reticulum] | several | - | Fut7 | -
(No31) | pmet_MA-R00765 [endoplasmic reticulum] + 5.4616e-08 prot_O88819 [cytosol] => H+ [endoplasmic reticulum] + LacCer pool [endoplasmic reticulum] + UDP [endoplasmic reticulum] | several | - | Fut9 | -
(No32) | 8.0051e-05 prot_Q80VA0 [cytosol] + pmet_MA-R00765 [endoplasmic reticulum] => H+ [endoplasmic reticulum] + LacCer pool [endoplasmic reticulum] + UDP [endoplasmic reticulum] | several | - | Galnt7 | -
(No33) | 5.4616e-08 prot_Q9D4M9 [cytosol] + pmet_MA-R00765 [endoplasmic reticulum] => H+ [endoplasmic reticulum] + LacCer pool [endoplasmic reticulum] + UDP [endoplasmic reticulum] | several | - | Galntl5 | -
(No34) | pmet_MA-R00765 [endoplasmic reticulum] + 5.4616e-08 prot_Q8VI38 [cytosol] => H+ [endoplasmic reticulum] + LacCer pool [endoplasmic reticulum] + UDP [endoplasmic reticulum] | several | - | Gbgt1 | -
(No35) | pmet_MA-R00765 [endoplasmic reticulum] + 5.4616e-08 prot_Q3V3K7 [cytosol] => H+ [endoplasmic reticulum] + LacCer pool [endoplasmic reticulum] + UDP [endoplasmic reticulum] | several | - | Gcnt7 | -
(No36) | pmet_MA-R00765 [endoplasmic reticulum] + 5.4616e-08 prot_Q2NKH9 [cytosol] => H+ [endoplasmic reticulum] + LacCer pool [endoplasmic reticulum] + UDP [endoplasmic reticulum] | several | - | Glt6d1 | -
(No37) | pmet_MA-R00765 [endoplasmic reticulum] + 5.4616e-08 prot_Q6NSU3 [cytosol] => H+ [endoplasmic reticulum] + LacCer pool [endoplasmic reticulum] + UDP [endoplasmic reticulum] | several | - | Glt8d1 | -
(No38) | pmet_MA-R00765 [endoplasmic reticulum] + 5.4616e-08 prot_Q640P4 [cytosol] => H+ [endoplasmic reticulum] + LacCer pool [endoplasmic reticulum] + UDP [endoplasmic reticulum] | several | - | Glt8d2 | -
(No39) | pmet_MA-R00765 [endoplasmic reticulum] + 5.4616e-08 prot_Q9D4R2 [cytosol] => H+ [endoplasmic reticulum] + LacCer pool [endoplasmic reticulum] + UDP [endoplasmic reticulum] | several | - | Mgat4d | -
(No40) | pmet_MA-R00765 [endoplasmic reticulum] + 5.4616e-08 prot_Q765H6 [cytosol] => H+ [endoplasmic reticulum] + LacCer pool [endoplasmic reticulum] + UDP [endoplasmic reticulum] | several | - | Mgat5b | -
(No41) | pmet_MA-R00765 [endoplasmic reticulum] + 0.00011201 prot_Q8CGY8 [cytosol] => H+ [endoplasmic reticulum] + LacCer pool [endoplasmic reticulum] + UDP [endoplasmic reticulum] | several | - | Ogt | -
(No42) | pmet_MA-R00765 [endoplasmic reticulum] + 5.4616e-08 prot_Q9JJQ0 [cytosol] => H+ [endoplasmic reticulum] + LacCer pool [endoplasmic reticulum] + UDP [endoplasmic reticulum] | several | - | Pigb | -
(No43) | pmet_MA-R00765 [endoplasmic reticulum] + 5.4616e-08 prot_Q8C2R7 [cytosol] => H+ [endoplasmic reticulum] + LacCer pool [endoplasmic reticulum] + UDP [endoplasmic reticulum] | several | - | Pigm | -
(No44) | pmet_MA-R00765 [endoplasmic reticulum] + 5.4616e-08 prot_Q7TPN3 [cytosol] => H+ [endoplasmic reticulum] + LacCer pool [endoplasmic reticulum] + UDP [endoplasmic reticulum] | several | - | Pigv | -
(No45) | pmet_MA-R00765 [endoplasmic reticulum] + 5.4616e-08 prot_Q8BTP0 [cytosol] => H+ [endoplasmic reticulum] + LacCer pool [endoplasmic reticulum] + UDP [endoplasmic reticulum] | several | - | Pigz | -
(No46) | pmet_MA-R00765 [endoplasmic reticulum] + 5.4616e-08 prot_Q8BYB9 [cytosol] => H+ [endoplasmic reticulum] + LacCer pool [endoplasmic reticulum] + UDP [endoplasmic reticulum] | several | - | Poglut1 | -
(No47) | pmet_MA-R00765 [endoplasmic reticulum] + 5.4616e-08 prot_Q91X88 [cytosol] => H+ [endoplasmic reticulum] + LacCer pool [endoplasmic reticulum] + UDP [endoplasmic reticulum] | several | - | Pomgnt1 | -
(No48) | 0.00024582 prot_P46978 [cytosol] + pmet_MA-R00765 [endoplasmic reticulum] => H+ [endoplasmic reticulum] + LacCer pool [endoplasmic reticulum] + UDP [endoplasmic reticulum] | several | - | Stt3a | -
(No49) | 0.00024582 prot_Q3TDQ1 [cytosol] + pmet_MA-R00765 [endoplasmic reticulum] => H+ [endoplasmic reticulum] + LacCer pool [endoplasmic reticulum] + UDP [endoplasmic reticulum] | several | - | Stt3b | -
(No50) | pmet_MA-R00765 [endoplasmic reticulum] + 5.4616e-08 prot_Q6P5E4 [cytosol] => H+ [endoplasmic reticulum] + LacCer pool [endoplasmic reticulum] + UDP [endoplasmic reticulum] | several | - | Uggt1 | -
Sphingomyelin Synthase | ceramide pool + PC-LD pool => SM pool + 1,2-diacylglycerol-LD-PC pool | nucleus | - | - | -
Neutral Sphingomyelinase (No1) | H2O [nucleus] + SM pool [nucleus] + 2.9551e-07 prot_Q9JJY3 [cytosol] => H+ [nucleus] + ceramide pool [nucleus] + phosphocholine [nucleus] | several | - | Smpd3 | -
(arm) | ceramide pool + CoA + H+ => pmet_MA-R00733 | Golgi apparatus | - | Acer1 or Acer2 or Asah1 or Asah2 | -
(No1) | 2.0653e-06 prot_Q8R4X1 [cytosol] + pmet_MA-R00733 [Golgi apparatus] => sphingosine [Golgi apparatus] + acyl-CoA pool [Golgi apparatus] | several | - | Acer1 | -
(No2) | 2.0653e-06 prot_Q8VD53 [cytosol] + pmet_MA-R00733 [Golgi apparatus] => sphingosine [Golgi apparatus] + acyl-CoA pool [Golgi apparatus] | several | - | Acer2 | -
(No3) | 2.0653e-06 prot_Q9WV54 [cytosol] + pmet_MA-R00733 [Golgi apparatus] => sphingosine [Golgi apparatus] + acyl-CoA pool [Golgi apparatus] | several | - | Asah1 | -
(No4) | 2.0653e-06 prot_Q9JHE3 [cytosol] + pmet_MA-R00733 [Golgi apparatus] => sphingosine [Golgi apparatus] + acyl-CoA pool [Golgi apparatus] | several | - | Asah2 | -
(arm) | ceramide pool + PC-LD pool => pmet_MA-R00735 | Golgi apparatus | - | Sgms1 or Sgms2 | -
(No1) | pmet_MA-R00735 [Golgi apparatus] + 0.00017921 prot_Q8VCQ6 [cytosol] => SM pool [Golgi apparatus] + 1,2-diacylglycerol-LD-PC pool [Golgi apparatus] | several | - | Sgms1 | -
(No1) | H2O [Golgi apparatus] + SM pool [Golgi apparatus] + 2.9551e-07 prot_Q9JJY3 [cytosol] => ceramide pool [Golgi apparatus] + H+ [Golgi apparatus] + phosphocholine [Golgi apparatus] | several | - | Smpd3 | -
(No2) | pmet_MA-R00735 [Golgi apparatus] + 0.00017921 prot_Q9D4B1 [cytosol] => SM pool [Golgi apparatus] + 1,2-diacylglycerol-LD-PC pool [Golgi apparatus] | several | - | Sgms2 | -